# Cardiolipin Biosynthesis CL(14:1(9Z)/16:0/20:1(13Z)/22:1(9Z)) (SMP0010232, PW011090)

Organism: Saccharomyces cerevisiae
Category: Metabolic

## Summary
The biosynthesis of cardiolipin (CL) begins in the endoplasmic reticulum. Glycerone phosphate interacts with an NADPH resulting in the release of NADP and glycerol 3-phosphate. Glycerol 3-phosphate reacts with glycerol-3-phosphate O-acyltransferase resulting in the release of 1-acyl-sn-glycerol 3-phosphate (lysophosphatidic acid or LysoPA). The resulting compound reacts with an acyl-CoA via lysophosphatidate acyltransferase, resulting in the release of a phosphatidic acid (PA or 1,2-diacyl-sn-glycerol 3-phosphate). Phosphatidic acid is transported to the mitochondrial outer membrane. Once in, it gets transported into the mitochondrial inner membrane. The phosphatidic acid reacts with cytidine triphosphate through a phosphatidate cytidyltransferase resulting in the release of a CDP-diacylglycerol (CDP-DG). The resulting compound reacts with a glycerol 3-phosphate through a CDP-diacylglycerol-glycerol-3-phosphate 3-phosphatidyltransferase resulting in the release of cytidine monophosphate and phosphatidylglycerophosphate (PGP). PGP reacts with phosphatidylglycerophosphatase GEP4 resulting in the release of phosphatidylglycerol (PG). PG reacts with a CDP-DG through a cardiolipin synthase resulting in the release of CL and cytidine monophosphate. Cardiolipin remodelling begins with the removal of an acyl chain to form 1-monolysocardiolipin (1-MLCL) via the lipase Cld1p. This is followed by the enzyme Taz1p transferring an acyl chain from a phospholipid (e.g. phosphatidylcholine) to reform cardiolipin.

## Reactions and transport
1. Hydrogen Ion + Glycerone phosphate + NADPH => NADP + Glycerol 3-phosphate
2. (2E)-Hexadecenoyl-CoA + Glycerol 3-phosphate => Coenzyme A + 1-palmitoylglycerol 3-phosphate; enzyme: Glycerol-3-phosphate O-acyltransferase (GPT2, SCT1)
3. Palmityl-CoA + 1-palmitoylglycerol 3-phosphate => Coenzyme A + PA(14:1(9Z)/16:0); enzyme: oleoyl-CoA: lysophosphatidate acyltransferase (LOA1, ALE1, TGL4, SLC1, TGL5)
4. Transport: PA(14:1(9Z)/16:0) [Mitochondrial Outer Membrane] => PA(14:1(9Z)/16:0) [Inner Membrane]; transporter: Ups1/Mdm35p heterodimer (UPS1, MDM35)
5. Transport: PA(14:1(9Z)/16:0) [Endoplasmic Reticulum] => PA(14:1(9Z)/16:0) [Mitochondrial Outer Membrane]; transporter: ERMES COMPLEX (MMM1, MDM12, MDM10, MDM34)
6. Cytidine triphosphate + Hydrogen Ion + PA(14:1(9Z)/16:0) => Pyrophosphate + CDP-DG(14:1(9Z)/16:0); enzyme: Phosphatidate cytidylyltransferase (CDS1, TAM41); EC 2.7.7.41
7. CDP-DG(14:1(9Z)/16:0) + Glycerol 3-phosphate => Cytidine monophosphate + PGP(14:1(9Z)/16:0) + Hydrogen Ion; enzyme: CDP-diacylglycerol--glycerol-3-phosphate 3-phosphatidyltransferase (PGS1); EC 2.7.8.5
8. Water + PGP(14:1(9Z)/16:0) => PG(14:1(9Z)/16:0) + Phosphate; enzyme: Phosphatidylglycerophosphatase GEP4, mitochondrial (GEP4); EC 3.1.3.27
9. PG(14:1(9Z)/16:0) + CDP-DG(20:1(13Z)/22:1(9Z)) => Cytidine monophosphate + CL(14:1(9Z)/16:0/20:1(13Z)/22:1(9Z)) + Hydrogen Ion; enzyme: Cardiolipin synthase (CMP-forming) (CRD1); EC 2.7.8.41
10. CL(14:1(9Z)/16:0/20:1(13Z)/22:1(9Z)) => CL(14:1(9Z)/16:0/20:1(13Z)/22:1(9Z)) (the change is not specified)
11. CL(14:1(9Z)/16:0/20:1(13Z)/22:1(9Z)) => 1-MLCL(0:0/16:0/16:0/16:0); enzyme: lipase Cldp1 (CENPK1137D_3078)
12. 1-MLCL(0:0/16:0/16:0/16:0) => 2-MLCL(16:0/16:0/16:0/0:0)
13. 2-MLCL(16:0/16:0/16:0/0:0) => 2-MLCL(16:0/16:0/16:0/0:0) (the change is not specified)
14. 2-MLCL(16:0/16:0/16:0/0:0) => CL(14:1(9Z)/16:0/20:1(13Z)/22:1(9Z)); enzyme: transacylase Taz1p (CENPK1137D_1833)

## Proteins
Glycerol-3-phosphate O-acyltransferase 2 (GPT2, P36148); Glycerol-3-phosphate O-acyltransferase 1 (SCT1, P32784); acyl-CoA:lyso-phospholipid acyltransferase (ALE1, Q08548); Probable 1-acyl-sn-glycerol-3-phosphate acyltransferase (SLC1, P33333); Lipase 4 (TGL4, P36165); Lysophosphatidic acid:oleoyl-CoA acyltransferase 1 (LOA1, Q06508); Lipase 5 (TGL5, Q12043); CDP-diacylglycerol--glycerol-3-phosphate 3-phosphatidyltransferase (PGS1, P25578); Phosphatidate cytidylyltransferase, mitochondrial (TAM41, P53230); Phosphatidylglycerophosphatase GEP4, mitochondrial (GEP4, P38812); Protein UPS1, mitochondrial (UPS1, Q05776); Mitochondrial distribution and morphology protein 34 (MDM34, P53083); Phosphatidate cytidylyltransferase (CDS1, P38221); Mitochondrial distribution and morphology protein 35 (MDM35, O60200); Maintenance of mitochondrial morphology protein 1 (MMM1, P41800); Mitochondrial distribution and morphology protein 10 (MDM10, P18409); Mitochondrial distribution and morphology protein 12 (MDM12, Q92328); Cardiolipin synthase (CMP-forming) (CRD1, Q07560); lipase Cldp1 (CENPK1137D_3078, N1P9W4); transacylase Taz1p (CENPK1137D_1833, N1NWI7)

## Metabolites
(2E)-Hexadecenoyl-CoA; 1-MLCL(0:0/16:0/16:0/16:0); 1-palmitoylglycerol 3-phosphate; 2-MLCL(16:0/16:0/16:0/0:0); CDP-DG(14:1(9Z)/16:0); CDP-DG(20:1(13Z)/22:1(9Z)); CL(14:1(9Z)/16:0/20:1(13Z)/22:1(9Z)); Coenzyme A; Cytidine monophosphate; Cytidine triphosphate; Glycerol 3-phosphate; Glycerone phosphate; Hydrogen Ion; NADP; NADPH; PA(14:1(9Z)/16:0); PG(14:1(9Z)/16:0); PGP(14:1(9Z)/16:0); Palmityl-CoA; Phosphate; Pyrophosphate; Water